iCTH754 (maranasgroup/iCTH669): Tyrosine, Tryptophan, and Phenylalanine Metabolism
Organism: an organism or community that the file does not name
13 reactions and 20 genes.
The model file names no subsystems; reactions are grouped by the subsystem or pathway that their identifiers have in BiGG, VMH, KEGG or MetaCyc, so a group may be only a fragment of its pathway.

reaction | equation | compartment | EC | gene rule | PMID
PHETA1: Phenylalanine transaminase | 2 Oxoglutarate c + L Phenylalanine c <=> L Glutamate c + Phenylpyruvate_c | cytosol | 2.6.1.1, 2.6.1.5, 2.6.1.9, 2.6.1.57 | CLO1313_RS07420_CDS_1 [CLO1313_RS07420] or CLO1313_RS09395_CDS_1 [CLO1313_RS09395] or CLO1313_RS01930_CDS_1 [CLO1313_RS01930] or CLO1313_RS08370_CDS_1 [CLO1313_RS08370] or CLO1313_RS02140_CDS_1 [CLO1313_RS02140] or CLO1313_RS08165_CDS_1 [CLO1313_RS08165] | -
TYRTA: Tyrosine transaminase | 2 Oxoglutarate c + L Tyrosine c <=> p hydroxyphenylpyruvate c + L Glutamate c | cytosol | 2.6.1.1, 2.6.1.5, 2.6.1.9, 2.6.1.57 | CLO1313_RS07420_CDS_1 [CLO1313_RS07420] or CLO1313_RS09395_CDS_1 [CLO1313_RS09395] or CLO1313_RS01930_CDS_1 [CLO1313_RS01930] or CLO1313_RS08370_CDS_1 [CLO1313_RS08370] or CLO1313_RS02140_CDS_1 [CLO1313_RS02140] or CLO1313_RS08165_CDS_1 [CLO1313_RS08165] | -
ANS: Anthranilate synthase | Chorismate_c + L Glutamine c => Anthranilate_c + L Glutamate c + H plus c + Pyruvate_c | cytosol | 4.1.3.27 | CLO1313_RS06820_CDS_1 [CLO1313_RS06820] | -
ANPRT: Anthranilate phosphoribosyltransferase | Anthranilate_c + 5-Phospho-alpha-D-ribose 1-diphosphate => H plus c + PPi_c + N 5 phosphoribosyl anthranilate c | cytosol | 2.4.2.18 | CLO1313_RS06825_CDS_1 [CLO1313_RS06825] | -
PPNDH: Prephenate dehydratase | H plus c + Prephenate_c => CO2_c + H2O_c + Phenylpyruvate_c | cytosol | 4.2.1.51, 4.2.1.91 | CLO1313_RS14905_CDS_1 [CLO1313_RS14905] | -
QUINDH: Quinate dehydrogenase | 5 Dehydroquinate c + H plus c + NADH_c => NAD_c + Quinate_c | cytosol | 1.1.1.24, 1.1.1.282 | CLO1313_RS06920_CDS_1 [CLO1313_RS06920] | -
PPND: Prephenate dehydrogenase | NAD_c + Prephenate_c => p hydroxyphenylpyruvate c + CO2_c + NADH_c | cytosol | 1.3.1.12 | CLO1313_RS12510_CDS_1 [CLO1313_RS12510] | -
IGPS: Indole-3-glycerol-phosphate synthase | 1 2 carboxyphenylamino 1 deoxyribulose 5 phosphate c + H plus c => Indoleglycerol phosphate c + CO2_c + H2O_c | cytosol | 4.1.1.48 | CLO1313_RS06830_CDS_1 [CLO1313_RS06830] | -
TRPS3: Tryptophan synthase (indoleglycerol phosphate) | Indoleglycerol phosphate c => Glyceraldehyde3 phosphate c + indol_c | cytosol | 4.1.2.8, 4.2.1.20 | CLO1313_RS04305_CDS_1 [CLO1313_RS04305] or CLO1313_RS04300_CDS_1 [CLO1313_RS04300] or CLO1313_RS05330_CDS_1 [CLO1313_RS05330] | -
TRPS2: Tryptophan synthase (indole) | indol_c + L Serine c => H2O_c + L Tryptophan c | cytosol | 4.2.1.20 | CLO1313_RS04305_CDS_1 [CLO1313_RS04305] or CLO1313_RS04300_CDS_1 [CLO1313_RS04300] or CLO1313_RS05330_CDS_1 [CLO1313_RS05330] | -
CHORM: Chorismate mutase | Chorismate_c => Prephenate_c | cytosol | 5.4.99.5 | CLO1313_RS07640_CDS_1 [CLO1313_RS07640] or CLO1313_RS04470_CDS_1 [CLO1313_RS04470] | -
DHQS: 3-dehydroquinate synthase | DAHP_c => 5 Dehydroquinate c + Phosphate_c | cytosol | 4.2.3.4 | CLO1313_RS07260_CDS_1 [CLO1313_RS07260] | -
PSCVT: 3-phosphoshikimate 1-carboxyvinyltransferase | Phosphoenolpyruvate_c + 3 phosphoshikimate c => 5 O 1 Carboxyvinyl 3 phosphoshikimate c + Phosphate_c | cytosol | 2.5.1.19 | CLO1313_RS03255_CDS_1 [CLO1313_RS03255] or CLO1313_RS12515_CDS_1 [CLO1313_RS12515] | -